AGORA2 Enterococcus faecalis DS5: CoA synthesis
Organism: Enterococcus faecalis DS5
10 reactions and 14 genes.

1. 2 dehydropantoate formaldehyde lyase 3 methyl 2 oxobutanoate forming
   2-Dehydropantoate <=> 3-methyl-2-oxobutanoate + formaldehyde  (cytosol)
   Genes: EFEG_RS20350

2. acyl-carrier protein synthase, EC 2.7.8.7
   apoprotein + CoA => acyl carrier protein + H+ + adenosine 3,5-bismonophosphate(4-)  (cytosol)
   Genes: EFEG_RS10840 or (WP_002385799.1 or WP_002356916.1) or (EFEG_RS09970 or WP_002364650.1)

3. 2-dehydropantoate 2-reductase, EC 1.1.1.169
   2-Dehydropantoate + H+ + NADPH => NADP+ + (R)-Pantoate  (cytosol)
   Genes: 565643.5.2198.peg or 565643.5.300.peg

4. Pantothenate Kinase, EC 2.7.1.33
   ATP + (R)-Pantothenate => D-4-Phosphopantothenate + ADP + H+  (cytosol)
   Genes: 565643.5.440_7.peg

5. Phosphopantothenate-Cysteine Ligase, EC 6.3.2.-, 6.3.2.5
   D-4-Phosphopantothenate + ATP + L-cysteine => N-((R)-4-Phosphopantothenoyl)-L-cysteine + AMP + H+ + Diphosphate  (cytosol)
   Genes: EFEG_RS13875

6. Phosphopantothenoylcysteine Decarboxylase, EC 4.1.1.36
   N-((R)-4-Phosphopantothenoyl)-L-cysteine + H+ => CO2 + Pantetheine 4-phosphate  (cytosol)
   Genes: 565643.5.1430.peg

7. Phosphopantetheine Adenylyltransferase (Ec 2.7.7.3)
   ATP + H+ + Pantetheine 4-phosphate => Dephospho-CoA + Diphosphate  (cytosol)
   Genes: 565643.5.306_15.peg

8. Dephospho Coenzyme A Kinase, EC 2.7.1.24
   ATP + Dephospho-CoA => ADP + CoA + H+  (cytosol)
   Genes: 565643.5.1077_12.peg

9. ATP:Pantothenate 4-Phosphotransferase, EC 2.7.1.33
   ATP + pantetheine <=> ADP + H+ + Pantetheine 4-phosphate  (cytosol)
   Genes: 565643.5.440_7.peg

10. (R)-4-Phosphopantothenate:L-Cysteine Ligase Ec:6.3.2.5
   D-4-Phosphopantothenate + CTP + L-cysteine => N-((R)-4-Phosphopantothenoyl)-L-cysteine + CMP + H+ + Diphosphate  (cytosol)
   Genes: 565643.5.1429.peg